archaetidylserine and archaetidylethanolamine biosynthesis in Olsenella uli DSM 7084
Subsystem of . (ModelSEED/MicrobiomeNotebooks), a genome-scale metabolic model of Olsenella uli DSM 7084. It holds 4 reactions.
The model file names no subsystems; reactions are grouped by the subsystem or pathway that their identifiers have in BiGG, VMH, KEGG or MetaCyc, so a group may be only a fragment of its pathway.

- (2S)-2,3-bis{[(3R,7R,11R)-3,7,11,15-tetramethylhexadecyl]oxy}propyl phosphate + CTP -> 5'-O-[({[(2S)-2,3-bis{[(3R,7R,11R)-3,7,11,15-tetramethylhexadecyl]oxy}propoxy]phosphinato}oxy)phosphinato]cytidine + PPi in the cytosol. rxn44084_c0 (EC 2.7.7.67), no gene assigned.
- L-Serine + 5'-O-[({[(2S)-2,3-bis{[(3R,7R,11R)-3,7,11,15-tetramethylhexadecyl]oxy}propoxy]phosphinato}oxy)phosphinato]cytidine -> CMP + H+ + (2S,8S,13R,17R,21R)-2-azaniumyl-13,17,21,25-tetramethyl-5-oxido-8-{[(3R,7R,11R)-3,7,11,15-tetramethylhexadecyl]oxy}-4,6,10-trioxa-5-phosphahexacosan-1-oate 5-oxide in the cytosol. rxn41413_c0 (EC 2.7.8.38), no gene assigned.
- H+ + (2S,8S,13R,17R,21R)-2-azaniumyl-13,17,21,25-tetramethyl-5-oxido-8-{[(3R,7R,11R)-3,7,11,15-tetramethylhexadecyl]oxy}-4,6,10-trioxa-5-phosphahexacosan-1-oate 5-oxide -> CO2 + 2,3-O-phytanyl-sn-glycero-1-phosphoethanolamine in the cytosol. rxn45998_c0, no gene assigned.
- H+ + (2S,8S,12E,16E,20E)-2-azaniumyl-13,17,21,25-tetramethyl-5-oxido-8-{[(2E,6E,10E)-3,7,11,15-tetramethylhexadeca-2,6,10,14-tetraen-1-yl]oxy}-4,6,10-trioxa-5-phosphahexacosa-12,16,20,24-tetraen-1-oate 5-oxide -> CO2 + 2,3-bis-O-geranylgeranyl-sn-glycero-1-phosphoethanolamine in the cytosol. archaetidylserine decarboxylase, no gene assigned.